Pathway: Biosynthesis of secondary metabolites - Streptomyces tubercidicus (part 2 of 3)
KEGG pathway stud01110
Organism: Streptomyces tubercidicus (Prokaryotes > Bacteria > Actinomycetota > Streptomyces)
The steps and any description are KEGG's general ones. This genome's genes are matched to them by orthology.

## Pantothenate biosynthesis, valine/L-aspartate => pantothenate (module M00119, partly present)
5) (R)-Pantoate + beta-Alanine <=> Pantothenate. ATP + (R)-Pantoate + beta-Alanine <=> AMP + Diphosphate + Pantothenate (R02473, EC 6.3.2.1). Catalysed by pantoate--beta-alanine ligase: panC (STRTU_003030).

## Trehalose biosynthesis, D-glucose-1P => trehalose (module M00565, partly present)
1) D-Glucose 1-phosphate <=> ADP-glucose. Reaction R00948. No gene is listed for this step.
2) ADP-glucose <=> Amylose. Reaction R02421. No gene is listed for this step.
3) Amylose <=> Starch (R02110, EC 2.4.1.18). Catalysed by 1,4-alpha-glucan branching enzyme: glgB (STRTU_002116).
4) Starch <=> Maltodextrin. Starch + n H2O <=> (n+1) Maltodextrin (R11261, EC 3.2.1.68). Catalysed by isoamylase: glgX (STRTU_001513), glgX (STRTU_002103).
5) Maltodextrin <=> 1-alpha-D-[(1->4)-alpha-D-Glucosyl](n-1)-alpha-D-glucopyranoside (R01824, EC 5.4.99.15). Catalysed by (1->4)-alpha-D-glucan 1-alpha-D-glucosylmutase: treY (STRTU_001514).
6) 1-alpha-D-[(1->4)-alpha-D-Glucosyl](n-1)-alpha-D-glucopyranoside <=> alpha,alpha-Trehalose. 1-alpha-D-[(1->4)-alpha-D-Glucosyl](n-1)-alpha-D-glucopyranoside + H2O <=> alpha,alpha-Trehalose + Maltodextrin (R11256, EC 3.2.1.141). Catalysed by maltooligosyltrehalose trehalohydrolase: treZ (STRTU_001518).

## Phenylalanine biosynthesis, chorismate => phenylpyruvate => phenylalanine (module M00024, partly present)
1) Chorismate <=> Prephenate (R01715, EC 5.4.99.5). Catalysed by chorismate mutase: STRTU_001108; chorismate mutase: STRTU_002724, STRTU_006254; chorismate mutase: aroH (STRTU_005639).
2) Prephenate <=> Phenylpyruvate. Prephenate <=> Phenylpyruvate + H2O + CO2 (R01373, EC 4.2.1.51, 4.2.1.91). Catalysed by cyclohexadienyl dehydratase: STRTU_001338; prephenate dehydratase: pheA (STRTU_003412).
3) Phenylpyruvate <=> L-Phenylalanine. L-Phenylalanine + 2-Oxoglutarate <=> Phenylpyruvate + L-Glutamate (R00694, EC 2.6.1.1, 2.6.1.9). Catalysed by aspartate aminotransferase: STRTU_003974; histidinol-phosphate aminotransferase: hisC, STRTU_005349, cobC, STRTU_006427.

## dTDP-D-forosamine biosynthesis (module M00802, partly present)
1) dTDP-4-oxo-6-deoxy-D-glucose <=> dTDP-3,4-dioxo-2,6-dideoxy-D-glucose. dTDP-4-oxo-6-deoxy-D-glucose <=> dTDP-3,4-dioxo-2,6-dideoxy-D-glucose + H2O (R05518, EC 4.2.1.159). Catalysed by dTDP-4-dehydro-6-deoxy-alpha-D-glucopyranose 2,3-dehydratase: STRTU_005105, STRTU_006735.
2) dTDP-3,4-dioxo-2,6-dideoxy-D-glucose <=> dTDP-4-oxo-2,6-dideoxy-D-glucose. dTDP-3,4-dioxo-2,6-dideoxy-D-glucose + NADPH + H+ <=> dTDP-4-oxo-2,6-dideoxy-D-glucose + NADP+ (R05526, EC 1.1.1.384). Catalysed by dTDP-3,4-didehydro-2,6-dideoxy-alpha-D-glucose 3-reductase: STRTU_006766.
3) dTDP-4-oxo-2,6-dideoxy-D-glucose <=> dTDP-4-oxo-2,3,6-trideoxy-D-glucose. dTDP-4-oxo-2,6-dideoxy-D-glucose + Reduced ferredoxin + H+ <=> dTDP-4-oxo-2,3,6-trideoxy-D-glucose + H2O + Oxidized ferredoxin (R08930, EC 4.2.1.164). Catalysed by dTDP-4-dehydro-2,6-dideoxy-D-glucose 3-dehydratase: rfbH (STRTU_006757).
4) dTDP-4-oxo-2,3,6-trideoxy-D-glucose <=> dTDP-4-amino-2,3,4,6-tetradeoxy-D-glucose. Reaction R08931. No gene is listed for this step.
5) dTDP-4-amino-2,3,4,6-tetradeoxy-D-glucose <=> dTDP-D-forosamine. Reaction R08932. No gene is listed for this step.

## dTDP-L-Rha biosynthesis, Glc-1P => dTDP-L-Rha (module M00793, partly present)
1) D-Glucose 1-phosphate <=> dTDP-glucose. dTTP + D-Glucose 1-phosphate <=> Diphosphate + dTDP-glucose (R02328, EC 2.7.7.24). Catalysed by glucose-1-phosphate thymidylyltransferase: rfbA (STRTU_005100), STRTU_006753.
2) dTDP-glucose <=> dTDP-4-oxo-6-deoxy-D-glucose. dTDP-glucose <=> dTDP-4-oxo-6-deoxy-D-glucose + H2O (R06513, EC 4.2.1.46). Catalysed by dTDP-glucose 4,6-dehydratase: rfbB (STRTU_005101), rfbB (STRTU_006754).
3) dTDP-4-oxo-6-deoxy-D-glucose <=> dTDP-4-dehydro-beta-L-rhamnose. Reaction R06514. No gene is listed for this step.
4) dTDP-4-dehydro-beta-L-rhamnose <=> dTDP-L-rhamnose. dTDP-L-rhamnose + NADP+ <=> dTDP-4-dehydro-beta-L-rhamnose + NADPH + H+ (R02777, EC 1.1.1.133). Catalysed by dTDP-4-dehydrorhamnose reductase: STRTU_000200.

## dTDP-L-megosamine biosynthesis (module M00800, partly present)
1) dTDP-4-oxo-6-deoxy-D-glucose <=> dTDP-3,4-dioxo-2,6-dideoxy-D-glucose. Reaction R05518 (STRTU_005105, STRTU_006735), as in step 1 of module M00802.
2) dTDP-3,4-dioxo-2,6-dideoxy-D-glucose <=> dTDP-3-amino-2,3,6-trideoxy-4-keto-D-glucose. dTDP-3,4-dioxo-2,6-dideoxy-D-glucose + L-Glutamate <=> dTDP-3-amino-2,3,6-trideoxy-4-keto-D-glucose + 2-Oxoglutarate (R06631, EC 2.6.1.-). Catalysed by dTDP-3-amino-2,3,6-trideoxy-4-keto-D-glucose/dTDP-3-amino-3,4,6-trideoxy-alpha-D-glucose/dTDP-2,6-dideoxy-D-kanosamine transaminase: STRTU_005103.
3) dTDP-3-amino-2,3,6-trideoxy-4-keto-D-glucose <=> dTDP-3-N,N-dimethylamino-2,3,6-trideoxy-4-keto-D-glucose. Reaction R11045. No gene is listed for this step.
4) dTDP-3-N,N-dimethylamino-2,3,6-trideoxy-4-keto-D-glucose <=> dTDP-3-N,N-dimethylamino-4-oxo-2,3,6-trideoxy-L-allose (R11046, EC 5.1.3.-). Catalysed by 5-epimerase: STRTU_006750, STRTU_006761.
5) dTDP-3-N,N-dimethylamino-4-oxo-2,3,6-trideoxy-L-allose <=> dTDP-L-megosamine. Reaction R11047. No gene is listed for this step.

## Ergothioneine biosynthesis, bacteria, histidine => ergothioneine (module M01062, partly present)
1) L-Glutamate + L-Cysteine => gamma-L-Glutamyl-L-cysteine. ATP + L-Glutamate + L-Cysteine <=> ADP + Orthophosphate + gamma-L-Glutamyl-L-cysteine (R00894, EC 6.3.2.2). Catalysed by glutamate---cysteine ligase: egtA (STRTU_000912).
2) New starting compound: L-Histidine => Hercynine. L-Histidine + 3 S-Adenosyl-L-methionine + H+ <=> Hercynine + 3 S-Adenosyl-L-homocysteine (R01169, EC 2.1.1.44). Catalysed by L-histidine Nalpha-methyltransferase: egtD (STRTU_000915).
3) gamma-L-Glutamyl-L-cysteine + Hercynine => gamma-L-Glutamyl-S-(hercyn-2-yl)-L-cysteine S-oxide. Hercynine + gamma-L-Glutamyl-L-cysteine + Oxygen <=> gamma-L-Glutamyl-S-(hercyn-2-yl)-L-cysteine S-oxide + H2O (R11013, EC 1.14.99.50). Catalysed by gamma-glutamyl hercynylcysteine S-oxide synthase: egtB (STRTU_000913).
4) gamma-L-Glutamyl-S-(hercyn-2-yl)-L-cysteine S-oxide => S-(Hercyn-2-yl)-L-cysteine S-oxide. gamma-L-Glutamyl-S-(hercyn-2-yl)-L-cysteine S-oxide + H2O <=> S-(Hercyn-2-yl)-L-cysteine S-oxide + L-Glutamate (R11021, EC 3.5.1.118). Catalysed by gamma-glutamyl hercynylcysteine S-oxide hydrolase: egtC (STRTU_000914).
5) S-(Hercyn-2-yl)-L-cysteine S-oxide => Ergothioneine. Reaction R11023. No gene is listed for this step.

## dTDP-D-desosamine biosynthesis (module M00797, partly present)
1) dTDP-4-oxo-6-deoxy-D-glucose <=> dTDP-4-amino-4,6-dideoxy-D-glucose. Reaction R02773. No gene is listed for this step.
2) dTDP-4-amino-4,6-dideoxy-D-glucose <=> dTDP-3-oxo-4,6-dideoxy-D-glucose. Reaction R08583. No gene is listed for this step.
3) dTDP-3-oxo-4,6-dideoxy-D-glucose <=> dTDP-3-amino-3,4,6-trideoxy-D-glucose. dTDP-3-oxo-4,6-dideoxy-D-glucose + L-Glutamate <=> dTDP-3-amino-3,4,6-trideoxy-D-glucose + 2-Oxoglutarate (R06426, EC 2.6.1.106). Catalysed by dTDP-3-amino-2,3,6-trideoxy-4-keto-D-glucose/dTDP-3-amino-3,4,6-trideoxy-alpha-D-glucose/dTDP-2,6-dideoxy-D-kanosamine transaminase: STRTU_005103.
4) dTDP-3-amino-3,4,6-trideoxy-D-glucose <=> dTDP-D-desosamine. dTDP-3-amino-3,4,6-trideoxy-D-glucose + 2 S-Adenosyl-L-methionine <=> dTDP-D-desosamine + 2 S-Adenosyl-L-homocysteine (R06427, EC 2.1.1.234). Catalysed by dTDP-3-amino-3,4,6-trideoxy-alpha-D-glucopyranose N,N-dimethyltransferase: STRTU_005104.

## Zeaxanthin biosynthesis, lycopene => beta-carotene => zeaxanthin (module M01045, partly present)
1) Lycopene <=> gamma-Carotene (R05341, EC 5.5.1.19). Catalysed by lycopene beta-cyclase: STRTU_000226.
2) gamma-Carotene <=> beta-Carotene (R03824, EC 5.5.1.19). Catalysed by lycopene beta-cyclase: STRTU_000226.
3) beta-Carotene <=> beta-Cryptoxanthin. Reaction R07558. No gene is listed for this step.
4) beta-Cryptoxanthin <=> Zeaxanthin. Reaction R07559. No gene is listed for this step.

## Further reactions
- 3-Oxo-OPC8-CoA <=> OPC6-CoA. OPC6-CoA + Acetyl-CoA <=> CoA + 3-Oxo-OPC8-CoA (R07891, EC 2.3.1.16). Catalysed by acetyl-CoA acyltransferase: STRTU_005016, STRTU_006618, STRTU_001550, STRTU_005036.
- 3-Oxo-OPC6-CoA <=> OPC4-CoA. OPC4-CoA + Acetyl-CoA <=> CoA + 3-Oxo-OPC6-CoA (R07895, EC 2.3.1.16). Catalysed by acetyl-CoA acyltransferase: STRTU_005016, STRTU_006618, STRTU_001550, STRTU_005036.
- 3-Oxo-OPC4-CoA <=> (+)-7-Isojasmonic acid CoA. (+)-7-Isojasmonic acid CoA + Acetyl-CoA <=> CoA + 3-Oxo-OPC4-CoA (R07899, EC 2.3.1.16). Catalysed by acetyl-CoA acyltransferase: STRTU_005016, STRTU_006618, STRTU_001550, STRTU_005036.
- Acetyl-CoA <=> Acetoacetyl-CoA. 2 Acetyl-CoA <=> CoA + Acetoacetyl-CoA (R00238, EC 2.3.1.16, 2.3.1.9). Catalysed by acetyl-CoA C-acetyltransferase: STRTU_001060, STRTU_002151, STRTU_004305, STRTU_005016, STRTU_006259, STRTU_006618; acetyl-CoA acyltransferase: STRTU_005016, STRTU_006618, STRTU_001550, STRTU_005036.
- trans-Anhydromevalonate 5-phosphate <=> Isopentenyl phosphate. trans-Anhydromevalonate 5-phosphate <=> Isopentenyl phosphate + CO2 (R12895, EC 4.1.1.126). Catalysed by flavin prenyltransferase: STRTU_003900.
- 2-Phosphoglycolate <=> Glycolate. 2-Phosphoglycolate + H2O <=> Glycolate + Orthophosphate (R01334, EC 3.1.3.18). Catalysed by phosphoglycolate phosphatase: STRTU_001577, STRTU_002813.
- Glycolate + Oxygen <=> Glyoxylate + Hydrogen peroxide (R00475, EC 1.1.3.15). Catalysed by glycolate dehydrogenase FAD-linked subunit: STRTU_004461.
- Hydrogen peroxide <=> Oxygen. 2 Hydrogen peroxide <=> Oxygen + 2 H2O (R00009, EC 1.11.1.6). Catalysed by catalase: STRTU_001371, STRTU_002307, STRTU_002444.
- Glyoxylate + L-Glutamate <=> 2-Oxoglutarate + Glycine. Glycine + 2-Oxoglutarate <=> Glyoxylate + L-Glutamate (R00372, EC 2.6.1.-). Catalysed by 2-aminoadipate transaminase: STRTU_004117.
- Glycine <=> L-Serine. 5,10-Methylenetetrahydrofolate + Glycine + H2O <=> Tetrahydrofolate + L-Serine (R00945, EC 2.1.2.1). Catalysed by glycine hydroxymethyltransferase: STRTU_002083, STRTU_002185, STRTU_002642.
- Glycine <=> Ammonia. Glycine + Tetrahydrofolate + NAD+ <=> 5,10-Methylenetetrahydrofolate + Ammonia + CO2 + NADH + H+ (R01221, EC 1.4.1.27). Catalysed by glycine cleavage system P protein (glycine dehydrogenase): gcvP (STRTU_006324); dihydrolipoyl dehydrogenase: lpdA (STRTU_001516), lpdA (STRTU_005223); glycine cleavage system T protein (aminomethyltransferase): gcvT (STRTU_002081); glycine cleavage system H protein: gcvH (STRTU_002082).
- Demethylmenaquinol <=> Menaquinol. Demethylmenaquinol + S-Adenosyl-L-methionine <=> Menaquinol + S-Adenosyl-L-homocysteine (R09736, EC 2.1.1.163). Catalysed by demethylmenaquinone methyltransferase / 2-methoxy-6-polyprenyl-1,4-benzoquinol methylase: STRTU_003916.
- 4-Hydroxybenzoate + all-trans-Polyprenyl diphosphate <=> 4-Hydroxy-3-polyprenylbenzoate. all-trans-Polyprenyl diphosphate + 4-Hydroxybenzoate <=> 4-Hydroxy-3-polyprenylbenzoate + Diphosphate (R05000, EC 2.5.1.39). Catalysed by 4-hydroxybenzoate polyprenyltransferase: STRTU_003897.
- 4-Hydroxy-3-polyprenylbenzoate <=> 2-Polyprenylphenol. 2-Polyprenylphenol + CO2 <=> 4-Hydroxy-3-polyprenylbenzoate (R04985, EC 4.1.1.98). Catalysed by 4-hydroxy-3-polyprenylbenzoate decarboxylase: STRTU_003896; flavin prenyltransferase: STRTU_003900.
- 2-Methoxy-6-all-trans-polyprenyl-1,4-benzoquinol <=> 5-Methoxy-2-methyl-3-(all-trans-polyprenyl)benzene-1,4-diol. S-Adenosyl-L-methionine + 2-Methoxy-6-all-trans-polyprenyl-1,4-benzoquinol <=> S-Adenosyl-L-homocysteine + 5-Methoxy-2-methyl-3-(all-trans-polyprenyl)benzene-1,4-diol (R09737, EC 2.1.1.201). Catalysed by demethylmenaquinone methyltransferase / 2-methoxy-6-polyprenyl-1,4-benzoquinol methylase: STRTU_003916.
- Pretetramid <=> 6-Methylpretetramide. S-Adenosyl-L-methionine + Pretetramid <=> S-Adenosyl-L-homocysteine + 6-Methylpretetramide (R09189, EC 2.1.1.-). Catalysed by C-methyltransferase: STRTU_006484.
- D-Fructose 6-phosphate <=> D-Mannose 6-phosphate. D-Mannose 6-phosphate <=> D-Fructose 6-phosphate (R00772, EC 5.3.1.8). Catalysed by mannose-6-phosphate isomerase: manA (STRTU_004373).
- D-Mannose 6-phosphate <=> D-Mannose 1-phosphate (R01818, EC 5.4.2.8). Catalysed by phosphomannomutase: STRTU_002556, STRTU_004370; mannose-1-phosphate guanylyltransferase / phosphomannomutase: STRTU_006314.
- D-Mannose 1-phosphate <=> GDP-mannose. GTP + D-Mannose 1-phosphate <=> Diphosphate + GDP-mannose (R00885, EC 2.7.7.13). Catalysed by mannose-1-phosphate guanylyltransferase: STRTU_004360; mannose-1-phosphate guanylyltransferase / phosphomannomutase: STRTU_006314.
- L-Galactose <=> L-Galactono-1,4-lactone. L-Galactose + NAD+ <=> L-Galactono-1,4-lactone + NADH + H+ (R07675, EC 1.1.1.122). Catalysed by D-threo-aldose 1-dehydrogenase: STRTU_005763, STRTU_006437.
- Tetracycline <=> Chlortetracycline. Tetracycline + FADH2 + Cl- + Oxygen + H+ <=> Chlortetracycline + FAD + 2 H2O (R11478, EC 1.14.19.49). Catalysed by tetracycline 7-halogenase / FADH2 O2-dependent halogenase: STRTU_005058.
- Anthranilate <=> Anthraniloyl-CoA. ATP + Anthranilate + CoA <=> AMP + Diphosphate + Anthraniloyl-CoA (R00982, EC 6.2.1.32). Catalysed by 2-aminobenzoate-CoA ligase: STRTU_001575.
- Anthraniloyl-CoA <=> 2-Methylquinolin-4-ol. Anthraniloyl-CoA + 2 Malonyl-CoA <=> 2-Methylquinolin-4-ol + 3 CO2 + 3 CoA (R12049, EC 2.3.1.-). Catalysed by acyl carrier protein: STRTU_000462, STRTU_000889, STRTU_001459, STRTU_004942.
- Indoleglycerol phosphate <=> Indole. Indoleglycerol phosphate <=> Indole + D-Glyceraldehyde 3-phosphate (R02340, EC 4.2.1.20). Catalysed by tryptophan synthase alpha chain: trpA; tryptophan synthase beta chain: trpB.
- L-Methionine <=> S-Adenosyl-L-methionine. Orthophosphate + Diphosphate + S-Adenosyl-L-methionine <=> ATP + L-Methionine + H2O (R00177, EC 2.5.1.6). Catalysed by S-adenosylmethionine synthetase: metK (STRTU_005964).
- L-4-Hydroxyphenylglycine + L-Arginine + L-Serine <=> Nocardicin G. 5 ATP + 3 L-4-Hydroxyphenylglycine + L-Arginine + L-Serine + H2O <=> 5 AMP + 5 Diphosphate + Nocardicin G + L-4-Hydroxyphenylglycyl-L-arginine (R10880). Catalysed by MbtH protein: STRTU_000726.
- O-Phospho-L-serine <=> N-[(2S)-2-Amino-2-carboxyethyl]-L-glutamate. O-Phospho-L-serine + L-Glutamate <=> N-[(2S)-2-Amino-2-carboxyethyl]-L-glutamate + Orthophosphate (R11705, EC 2.5.1.140). Catalysed by N-(2-amino-2-carboxyethyl)-L-glutamate synthase: sbnA (STRTU_006566), sbnA (STRTU_006582).
- Reduced FMN + NAD+ <=> FMN + NADH + H+ (R05705, EC 1.5.1.-). Catalysed by flavin reductase ActVB: STRTU_001675.
- dTDP-3-methyl-4-oxo-2,6-dideoxy-D-glucose <=> dTDP-3-methyl-4-oxo-2,6-dideoxy-L-allose (R08934, EC 5.1.3.-). Catalysed by 5-epimerase: STRTU_006750, STRTU_006761.
- dTDP-4-oxo-2,6-dideoxy-D-allose <=> dTDP-4-oxo-2,6-dideoxy-L-mannose (R06433, EC 5.1.3.-). Catalysed by 5-epimerase: STRTU_006750, STRTU_006761.
- L-Aspartate <=> (2S)-2-Nitrobutanedioate. L-Aspartate + 3 NADPH + 3 H+ + 3 Oxygen <=> (2S)-2-Nitrobutanedioate + 3 NADP+ + 4 H2O (R12907, EC 1.14.13.248). Catalysed by L-aspartate N-monooxygenase (nitrosuccinate-forming): STRTU_000145, STRTU_004997.
- 2-Hydroxy-5-methyl-1-naphthoate <=> 2,7-Dihydroxy-5-methyl-1-naphthoate. 2-Hydroxy-5-methyl-1-naphthoate + 2 Reduced ferredoxin + 2 H+ + Oxygen <=> 2,7-Dihydroxy-5-methyl-1-naphthoate + 2 Oxidized ferredoxin + H2O (R10796, EC 1.14.15.31). Catalysed by 2-hydroxy-5-methyl-1-naphthoate 7-hydroxylase: STRTU_002641, STRTU_004816.
- L-Tyrosine <=> (S)-beta-Tyrosine (R11366, EC 5.4.3.6). Catalysed by MIO-dependent L-tyrosine 2,3-aminomutase: cmdF (STRTU_000074).
- Monodechloroaminopyrrolnitrin <=> Aminopyrrolnitrin. Monodechloroaminopyrrolnitrin + FADH2 + Cl- + Oxygen + H+ <=> Aminopyrrolnitrin + FAD + 2 H2O (R11106, EC 1.14.19.-). Catalysed by tetracycline 7-halogenase / FADH2 O2-dependent halogenase: STRTU_005058.
- dTDP-3-oxo-2,6-dideoxy-D-glucose <=> dTDP-2,6-dideoxy-D-kanosamine (R08928). Catalysed by dTDP-3-amino-2,3,6-trideoxy-4-keto-D-glucose/dTDP-3-amino-3,4,6-trideoxy-alpha-D-glucose/dTDP-2,6-dideoxy-D-kanosamine transaminase: STRTU_005103.
- delta-Carotene <=> alpha-Carotene (R06962, EC 5.5.1.19). Catalysed by lycopene beta-cyclase: STRTU_000226.
- Fe-coproporphyrin III <=> Heme. Fe-coproporphyrin III + 2 Hydrogen peroxide <=> Heme + 2 CO2 + 4 H2O (R11522, EC 1.3.98.5). Catalysed by hydrogen peroxide-dependent heme synthase: STRTU_001541.
- L-Arogenate <=> L-Phenylalanine. L-Arogenate <=> L-Phenylalanine + H2O + CO2 (R00691, EC 4.2.1.51, 4.2.1.91). Catalysed by cyclohexadienyl dehydratase: STRTU_001338; prephenate dehydratase: pheA.
- O-Acetyl-L-serine + Hydrogen sulfide <=> L-Cysteine. O-Acetyl-L-serine + Hydrogen sulfide <=> L-Cysteine + Acetate (R00897, EC 2.5.1.47). Catalysed by cysteine synthase: STRTU_006130.
- trans,trans-Farnesyl diphosphate <=> di-trans,poly-cis-Undecaprenyl diphosphate. trans,trans-Farnesyl diphosphate + 8 Isopentenyl diphosphate <=> di-trans,poly-cis-Undecaprenyl diphosphate + 8 Diphosphate (R06447, EC 2.5.1.31). Catalysed by undecaprenyl diphosphate synthase: STRTU_004826.
- trans,trans-Farnesyl diphosphate <=> (1E,4S,5E,7R)-Germacra-1(10),5-dien-11-ol. trans,trans-Farnesyl diphosphate + H2O <=> (1E,4S,5E,7R)-Germacra-1(10),5-dien-11-ol + Diphosphate (R07647, EC 4.2.3.22). Catalysed by germacradienol/geosmin synthase: STRTU_003254.
- (1E,4S,5E,7R)-Germacra-1(10),5-dien-11-ol <=> Geosmin. (1E,4S,5E,7R)-Germacra-1(10),5-dien-11-ol + H2O <=> Geosmin + Acetone (R09487, EC 4.1.99.16). Catalysed by germacradienol/geosmin synthase: STRTU_003254.
- Acyl-carrier protein + Malonyl-CoA <=> Malonyl-[acyl-carrier protein]. Malonyl-CoA + Acyl-carrier protein <=> CoA + Malonyl-[acyl-carrier protein] (R01626, EC 2.3.1.39). Catalysed by [acyl-carrier-protein] S-malonyltransferase: STRTU_004944.
- Ultra-long-chain mono-unsaturated trans-2-enoyl-[acyl-carrier protein] <=> Ultra-long-chain mono-unsaturated acyl-[acyl-carrier protein]. Ultra-long-chain mono-unsaturated acyl-[acyl-carrier protein] + NAD+ <=> Ultra-long-chain mono-unsaturated trans-2-enoyl-[acyl-carrier protein] + NADH + H+ (R13269, EC 1.3.1.118). Catalysed by meromycolic acid enoyl-[acyl-carrier protein] reductase: fabI (STRTU_005573).
- Ultra-long-chain di-unsaturated trans-2-enoyl-[acyl-carrier protein] <=> Ultra-long-chain di-unsaturated acyl-[acyl-carrier protein]. Ultra-long-chain di-unsaturated acyl-[acyl-carrier protein] + NAD+ <=> Ultra-long-chain di-unsaturated trans-2-enoyl-[acyl-carrier protein] + NADH + H+ (R13273, EC 1.3.1.118). Catalysed by meromycolic acid enoyl-[acyl-carrier protein] reductase: fabI.
- Propanoyl-CoA + Malonyl-CoA <=> 3,5,7,9,11,13,15,17,19-Nonaoxo-henicosanoyl-[acp]. Propanoyl-CoA + 9 Malonyl-CoA + Acyl-carrier protein <=> 3,5,7,9,11,13,15,17,19-Nonaoxo-henicosanoyl-[acp] + 9 CO2 + 9 CoA (R06644, EC 2.3.1.-). Catalysed by minimal PKS ketosynthase (KS/KS alpha): STRTU_005094; minimal PKS chain-length factor (CLF/KS beta): STRTU_005095; minimal PKS acyl carrier protein: STRTU_005096.
- 7,9,12-Decaketide intermediate 4 <=> 7,9,12-Decaketide intermediate 5. 7,9,12-Decaketide intermediate 4 + NADPH + H+ <=> 7,9,12-Decaketide intermediate 5 + NADP+ (R09264, EC 1.1.1.-). Catalysed by ketoreductase: fabG.
- Acetyl-CoA <=> Malonyl-CoA. ATP + Acetyl-CoA + HCO3- <=> ADP + Orthophosphate + Malonyl-CoA (R00742, EC 6.4.1.2). Catalysed by acetyl-CoA/propionyl-CoA/long-chain acyl-CoA carboxylase, biotin carboxylase, biotin carboxyl carrier protein: STRTU_002549.
- Acetaldehyde <=> Acetate. Acetaldehyde + NAD+ + H2O <=> Acetate + NADH + H+ (R00710, EC 1.2.1.3). Catalysed by aldehyde dehydrogenase (NAD+): STRTU_002559, STRTU_003068, STRTU_005024, STRTU_005692.
- Acetate <=> Acetyl-CoA. ATP + Acetate + CoA <=> AMP + Diphosphate + Acetyl-CoA (R00235, EC 6.2.1.1). Catalysed by acetyl-CoA synthetase: acs (STRTU_003174).
- Propanoyl-CoA + Acetyl-CoA <=> 2-Methylacetoacetyl-CoA. Propanoyl-CoA + Acetyl-CoA <=> CoA + 2-Methylacetoacetyl-CoA (R00927, EC 2.3.1.16). Catalysed by acetyl-CoA acyltransferase: STRTU_005016, STRTU_006618, STRTU_001550, STRTU_005036.
- cis-beta-D-Glucosyl-2-hydroxycinnamate <=> cis-2-Hydroxycinnamate. cis-beta-D-Glucosyl-2-hydroxycinnamate + H2O <=> cis-2-Hydroxycinnamate + D-Glucose (R04998, EC 3.2.1.21). Catalysed by beta-glucosidase: STRTU_004935; beta-glucosidase: STRTU_004810.
- Acetaldehyde <=> Acetate. Acetaldehyde + NADP+ + H2O <=> Acetate + NADPH + H+ (R00711, EC 1.2.1.-). Catalysed by aldehyde dehydrogenase: STRTU_000501.
- Malonyl-CoA <=> Dodecanoyl-[acyl-carrier protein]. Malonyl-CoA + Acetyl-CoA <=> Dodecanoyl-[acyl-carrier protein] (R11671). Catalysed by 3-oxoacyl-[acyl-carrier protein] reductase: STRTU_001192, STRTU_001203, STRTU_001268, STRTU_001269, STRTU_001322, STRTU_001510, STRTU_004256, STRTU_005545, fabG (STRTU_005572), STRTU_005765, fabG (STRTU_006464); [acyl-carrier-protein] S-malonyltransferase: STRTU_004944.
- 7,9,12-Decaketide intermediate 3 <=> UWM6 (R09340). Catalysed by cyclase: STRTU_005093.
- UWM6 <=> Rabelomycin (R09341). Catalysed by bifunctional hydroxylase/dehydrase: STRTU_005102.
- L-Aspartate <=> Oxaloacetate. L-Aspartate + 2-Oxoglutarate <=> Oxaloacetate + L-Glutamate (R00355, EC 2.6.1.1). Catalysed by aspartate aminotransferase: STRTU_003974.
- Phosphoenolpyruvate + Glycerone <=> Pyruvate + Glycerone phosphate (R01012, EC 2.7.1.121). Catalysed by phosphoenolpyruvate---glycerone phosphotransferase subunit DhaK: dhaK (STRTU_006186).
- Glycerone phosphate <=> sn-Glycerol 1-phosphate. sn-Glycerol 1-phosphate + NAD+ <=> Glycerone phosphate + NADH + H+ (R05679, EC 1.1.1.261). Catalysed by glycerol-1-phosphate dehydrogenase [NAD(P)+]: STRTU_001031.
- Glycerone phosphate <=> sn-Glycerol 1-phosphate. sn-Glycerol 1-phosphate + NADP+ <=> Glycerone phosphate + NADPH + H+ (R05680, EC 1.1.1.261). Catalysed by glycerol-1-phosphate dehydrogenase [NAD(P)+]: STRTU_001031.
- Pyruvate <=> Phosphoenolpyruvate. ATP + Pyruvate <=> ADP + Phosphoenolpyruvate (R00200, EC 2.7.1.40). Catalysed by pyruvate kinase: pyk (STRTU_002125), pyk (STRTU_005414).
- Pyruvate <=> Acetyl-CoA. Pyruvate + CoA + NAD+ <=> Acetyl-CoA + CO2 + NADH + H+ (R00209, EC 1.2.1.104). Catalysed by pyruvate dehydrogenase E1 component: aceE (STRTU_004958), aceE (STRTU_005220); dihydrolipoyl dehydrogenase: lpdA; pyruvate dehydrogenase E2 component (dihydrolipoyllysine-residue acetyltransferase): sucB (STRTU_005222).
- Pyruvate <=> Acetyl-CoA. 2 Reduced ferredoxin + Acetyl-CoA + CO2 + 2 H+ <=> 2 Oxidized ferredoxin + Pyruvate + CoA (R01196, EC 1.2.7.11). Catalysed by 2-oxoglutarate/2-oxoacid ferredoxin oxidoreductase subunit alpha: STRTU_003944; 2-oxoglutarate/2-oxoacid ferredoxin oxidoreductase subunit beta: STRTU_003943.
- Oxaloacetate <=> Phosphoenolpyruvate. GTP + Oxaloacetate <=> GDP + Phosphoenolpyruvate + CO2 (R00431, EC 4.1.1.32). Catalysed by phosphoenolpyruvate carboxykinase (GTP): STRTU_002496.
- Oxaloacetate <=> Phosphoenolpyruvate. ITP + Oxaloacetate <=> IDP + Phosphoenolpyruvate + CO2 (R00726, EC 4.1.1.32). Catalysed by phosphoenolpyruvate carboxykinase (GTP): STRTU_002496.
- 4-Coumarate <=> 4-Hydroxystyrene. 4-Coumarate <=> 4-Hydroxystyrene + CO2 (R02952, EC 4.1.1.102). Catalysed by flavin prenyltransferase: STRTU_003900.
- Sinapyl alcohol <=> Syringyl lignin (R03919, EC 1.11.1.21). Catalysed by catalase-peroxidase: katG (STRTU_000134).
- Dopamine <=> 3,4-Dihydroxyphenylacetaldehyde. Dopamine + H2O + Oxygen <=> 3,4-Dihydroxyphenylacetaldehyde + Ammonia + Hydrogen peroxide (R04300, EC 1.4.3.4). Catalysed by monoamine oxidase: STRTU_000572, STRTU_006036.
- L-Tyrosine <=> 3,4-Dihydroxy-L-phenylalanine. L-Tyrosine + Oxygen <=> 3,4-Dihydroxy-L-phenylalanine + H2O (R00731, EC 1.14.18.1). Catalysed by tyrosinase: STRTU_006392.
- L-Tyrosine <=> 3-(4-Hydroxyphenyl)pyruvate. L-Tyrosine + 2-Oxoglutarate <=> 3-(4-Hydroxyphenyl)pyruvate + L-Glutamate (R00734, EC 2.6.1.1, 2.6.1.9). Catalysed by aspartate aminotransferase: STRTU_003974; histidinol-phosphate aminotransferase: hisC, STRTU_005349, cobC, STRTU_006427.
- Tyramine <=> Dopamine. Tyramine + Oxygen + NADH + H+ <=> Dopamine + NAD+ + H2O (R02383, EC 1.14.18.1). Catalysed by tyrosinase: STRTU_006392.
- Coniferyl alcohol <=> Guaiacyl lignin (R02596, EC 1.11.1.21). Catalysed by catalase-peroxidase: katG.
- 4-Coumaryl alcohol <=> p-Hydroxyphenyl lignin (R04007, EC 1.11.1.21). Catalysed by catalase-peroxidase: katG.
- all-trans-Neurosporene <=> beta-Zeacarotene (R04801, EC 5.5.1.19). Catalysed by lycopene beta-cyclase: STRTU_000226.
- Isopentenyl diphosphate + Geranyl diphosphate <=> 2-cis,6-trans-Farnesyl diphosphate. Geranyl diphosphate + Isopentenyl diphosphate <=> 2-cis,6-trans-Farnesyl diphosphate + Diphosphate (R08528, EC 2.5.1.68). Catalysed by short-chain Z-isoprenyl diphosphate synthase: STRTU_002460.
- Dimethylallyl diphosphate <=> tRNA containing 6-isopentenyladenosine. Dimethylallyl diphosphate + tRNA adenine <=> Diphosphate + tRNA containing 6-isopentenyladenosine (R01122, EC 2.5.1.75). Catalysed by tRNA dimethylallyltransferase: miaA (STRTU_001776).
- Dimethylallyl diphosphate <=> 1-Hydroxy-2-methyl-2-butenyl 4-diphosphate. Dimethylallyl diphosphate + 2 Oxidized ferredoxin + H2O <=> 1-Hydroxy-2-methyl-2-butenyl 4-diphosphate + 2 Reduced ferredoxin + 2 H+ (R08210, EC 1.17.7.4). Catalysed by 4-hydroxy-3-methylbut-2-en-1-yl diphosphate reductase: STRTU_002420.
- Chorismate <=> 3-[(1-Carboxyvinyl)oxy]benzoate. Chorismate <=> 3-[(1-Carboxyvinyl)oxy]benzoate + H2O (R10666, EC 4.2.1.151). Catalysed by chorismate dehydratase: STRTU_003913.
- 3-[(1-Carboxyvinyl)oxy]benzoate <=> 6-Amino-6-deoxyfutalosine. S-Adenosyl-L-methionine + 3-[(1-Carboxyvinyl)oxy]benzoate + H2O <=> 6-Amino-6-deoxyfutalosine + L-Methionine + HCO3- (R10667, EC 2.5.1.120). Catalysed by aminodeoxyfutalosine synthase: mqnE (STRTU_003903).
- Dehypoxanthine futalosine <=> Cyclic dehypoxanthine futalosine. Dehypoxanthine futalosine + S-Adenosyl-L-methionine <=> Cyclic dehypoxanthine futalosine + 5'-Deoxyadenosine + L-Methionine (R08588, EC 1.21.98.1). Catalysed by cyclic dehypoxanthinyl futalosine synthase: mqnC (STRTU_003914).
- Cyclic dehypoxanthine futalosine <=> 1,4-Dihydroxy-6-naphthoate. Cyclic dehypoxanthine futalosine <=> 1,4-Dihydroxy-6-naphthoate + Glycerone (R08589, EC 4.1.99.29). Catalysed by 5,8-dihydroxy-2-naphthoate synthase: STRTU_002810.
- Menaquinone <=> Menaquinol. Menaquinone + H+ + NADH <=> Menaquinol + NAD+ (R02964, EC 1.6.5.2). Catalysed by NAD(P)H dehydrogenase (quinone): STRTU_003322; NAD(P)H dehydrogenase (quinone): STRTU_001958, wrbA (STRTU_003064), STRTU_006959; NAD(P)H dehydrogenase (quinone): STRTU_003942.
- 6-Amino-6-deoxyfutalosine <=> Futalosine. 6-Amino-6-deoxyfutalosine + H2O <=> Futalosine + Ammonia (R10695, EC 3.5.4.40). Catalysed by aminodeoxyfutalosine deaminase: STRTU_001882.
- Futalosine <=> Dehypoxanthine futalosine. Futalosine + H2O <=> Dehypoxanthine futalosine + Hypoxanthine (R08587, EC 3.2.2.26). Catalysed by futalosine hydrolase: STRTU_002809.
- (1R,6R)-1,4,5,5a,6,9-Hexahydrophenazine-1,6-dicarboxylate <=> (1R,10aS)-1,4,10,10a-Tetrahydrophenazine-1,6-dicarboxylate. (1R,6R)-1,4,5,5a,6,9-Hexahydrophenazine-1,6-dicarboxylate + Oxygen <=> (1R,10aS)-1,4,10,10a-Tetrahydrophenazine-1,6-dicarboxylate + Hydrogen peroxide (R11489, EC 1.10.3.16). Catalysed by dihydrophenazinedicarboxylate synthase: phzG.
- (1R,10aS)-1,4,10,10a-Tetrahydrophenazine-1,6-dicarboxylate <=> (5aS)-5,5a-Dihydrophenazine-1,6-dicarboxylate. (1R,10aS)-1,4,10,10a-Tetrahydrophenazine-1,6-dicarboxylate + Oxygen <=> (5aS)-5,5a-Dihydrophenazine-1,6-dicarboxylate + Hydrogen peroxide (R11490, EC 1.10.3.16). Catalysed by dihydrophenazinedicarboxylate synthase: phzG.
- Phenazine-1-carboxylate <=> 1-Hydroxyphenazine. Phenazine-1-carboxylate + NADH + Oxygen + H+ <=> 1-Hydroxyphenazine + NAD+ + CO2 + H2O (R11578, EC 1.14.13.218). Catalysed by 5-methylphenazine-1-carboxylate 1-monooxygenase: STRTU_006378.
- 2,3-Dihydroxybenzoate <=> Enterochelin. 6 ATP + 3 2,3-Dihydroxybenzoate + 3 L-Serine <=> Enterochelin + 6 AMP + 6 Diphosphate (R07644, EC 6.3.2.14). Catalysed by enterobactin synthetase component D / holo-[acyl-carrier protein] synthase: STRTU_001521, STRTU_006731.
- Phylloquinol <=> Phylloquinone. Phylloquinone + NADH + H+ <=> Phylloquinol + NAD+ (R03816, EC 1.6.5.2). Catalysed by NAD(P)H dehydrogenase (quinone): STRTU_003322; NAD(P)H dehydrogenase (quinone): STRTU_001958, wrbA, STRTU_006959; NAD(P)H dehydrogenase (quinone): STRTU_003942.
- L-Valine <=> 3-Methyl-2-oxobutanoic acid. L-Valine + Pyruvate <=> 3-Methyl-2-oxobutanoic acid + L-Alanine (R01215, EC 2.6.1.66). Catalysed by alanine-synthesizing transaminase: STRTU_000911, STRTU_002494.
- L-Valine <=> 3-Methyl-2-oxobutanoic acid. L-Valine + H2O + NAD+ <=> 3-Methyl-2-oxobutanoic acid + Ammonia + NADH + H+ (R01434, EC 1.4.1.23). Catalysed by valine dehydrogenase (NAD+): STRTU_003795.
- 2-Oxoglutarate <=> Succinyl-CoA. 2 Reduced ferredoxin + Succinyl-CoA + CO2 + 2 H+ <=> 2 Oxidized ferredoxin + 2-Oxoglutarate + CoA (R01197, EC 1.2.7.11, 1.2.7.3). Catalysed by 2-oxoglutarate/2-oxoacid ferredoxin oxidoreductase subunit alpha: STRTU_003944; 2-oxoglutarate/2-oxoacid ferredoxin oxidoreductase subunit beta: STRTU_003943.
- 2-Oxoglutarate <=> Succinyl-CoA. 2-Oxoglutarate + CoA + NAD+ <=> Succinyl-CoA + CO2 + NADH + H+ (R08549, EC 1.2.1.105). Catalysed by dihydrolipoyl dehydrogenase: lpdA; multifunctional 2-oxoglutarate metabolism enzyme: STRTU_002231.
- L-Glutamate <=> 2-Oxoglutarate. 2 L-Glutamate + NADP+ <=> L-Glutamine + 2-Oxoglutarate + NADPH + H+ (R00114, EC 1.4.1.13). Catalysed by glutamate synthase (NADPH) large chain: gltB (STRTU_005380); glutamate synthase (NADPH) small chain: STRTU_004658, STRTU_005381.
- L-Glutamate <=> L-Glutamyl 5-phosphate. ATP + L-Glutamate <=> ADP + L-Glutamyl 5-phosphate (R00239, EC 2.7.2.11). Catalysed by glutamate 5-kinase: proB (STRTU_004757).
- L-Glutamate <=> N-Acetyl-L-glutamate. Acetyl-CoA + L-Glutamate <=> CoA + N-Acetyl-L-glutamate (R00259, EC 2.3.1.1). Catalysed by amino-acid N-acetyltransferase: STRTU_003023; glutamate N-acetyltransferase / amino-acid N-acetyltransferase: argJ (STRTU_005858); N-acetylglutamate synthase: STRTU_002383.
- N-Acetyl-L-glutamate <=> N-Acetyl-L-glutamate 5-phosphate. ATP + N-Acetyl-L-glutamate <=> ADP + N-Acetyl-L-glutamate 5-phosphate (R02649, EC 2.7.2.8). Catalysed by acetylglutamate kinase: argB (STRTU_005859).
- L-Glutamate + L-Aspartate 4-semialdehyde <=> 2-Oxoglutarate + L-2,4-Diaminobutanoate (R06977, EC 2.6.1.76). Catalysed by diaminobutyrate-2-oxoglutarate transaminase: STRTU_001312, STRTU_001769, ectB (STRTU_005519).
- Links L-2,4-Diaminobutanoate and 1,3-Diaminopropane. L-2,4-Diaminobutanoate <=> 1,3-Diaminopropane + CO2 (R07650, EC 4.1.1.86). Catalysed by L-2,4-diaminobutyrate decarboxylase: STRTU_005411.
- Uroporphyrinogen I <=> Coproporphyrinogen I. Uroporphyrinogen I <=> Coproporphyrinogen I + 4 CO2 (R04972, EC 4.1.1.37). Catalysed by uroporphyrinogen decarboxylase: hemE.
- Coproporphyrinogen III <=> Coproporphyrin III. Coproporphyrinogen III + 3 Oxygen <=> Coproporphyrin III + 3 Hydrogen peroxide (R04178, EC 1.3.3.15). Catalysed by protoporphyrinogen/coproporphyrinogen III oxidase: hemG.
- Protoporphyrin <=> Magnesium protoporphyrin. ATP + Protoporphyrin + Magnesium cation + H2O <=> ADP + Orthophosphate + Magnesium protoporphyrin + 2 H+ (R03877, EC 6.6.1.1). Catalysed by magnesium chelatase subunit D: STRTU_005528.
- Heme <=> Heme O. Heme + H2O + trans,trans-Farnesyl diphosphate <=> Heme O + Diphosphate (R07411, EC 2.5.1.141). Catalysed by heme o synthase: STRTU_005482.
- Heme O <=> Heme A. Heme O + H2O + 2 Acceptor <=> Heme A + 2 Reduced acceptor (R07412, EC 1.17.99.9). Catalysed by heme a synthase: STRTU_000734, STRTU_005485.
- Heme <=> Biliverdin. Heme + 6 Reduced ferredoxin + 3 Oxygen + 6 H+ <=> Biliverdin + Fe2+ + CO + 6 Oxidized ferredoxin + 3 H2O (R11579, EC 1.14.15.20). Catalysed by heme oxygenase (biliverdin-producing, ferredoxin): STRTU_005131.
- 3-Phospho-D-glycerate <=> 3-Phospho-D-glyceroyl phosphate. ATP + 3-Phospho-D-glycerate <=> ADP + 3-Phospho-D-glyceroyl phosphate (R01512, EC 2.7.2.3). Catalysed by phosphoglycerate kinase: STRTU_005471.
- 3-Phospho-D-glycerate <=> 3-Phosphonooxypyruvate. 3-Phospho-D-glycerate + NAD+ <=> 3-Phosphonooxypyruvate + NADH + H+ (R01513, EC 1.1.1.95). Catalysed by D-3-phosphoglycerate dehydrogenase / 2-oxoglutarate reductase: serA (STRTU_002026).
- L-Serine <=> Pyruvate. L-Serine <=> Pyruvate + Ammonia (R00220, EC 4.3.1.17, 4.3.1.19). Catalysed by L-serine dehydratase: STRTU_002085; threonine dehydratase: ilvA (STRTU_002512).
- L-Serine <=> O-Phospho-L-serine. O-Phospho-L-serine + H2O <=> L-Serine + Orthophosphate (R00582, EC 3.1.3.3). Catalysed by phosphoserine phosphatase: STRTU_003460, serB (STRTU_005579).
- O-Phospho-L-serine <=> 3-Phosphonooxypyruvate. O-Phospho-L-serine + 2-Oxoglutarate <=> 3-Phosphonooxypyruvate + L-Glutamate (R04173, EC 2.6.1.52). Catalysed by phosphoserine aminotransferase: serC (STRTU_002785).
- L-Serine <=> L-Cysteine. L-Serine + Hydrogen sulfide <=> L-Cysteine + H2O (R00891, EC 4.2.1.22). Catalysed by cystathionine beta-synthase: STRTU_004307.
- L-Serine <=> L-Cystathionine. L-Serine + L-Homocysteine <=> L-Cystathionine + H2O (R01290, EC 4.2.1.22). Catalysed by cystathionine beta-synthase: STRTU_004307.
- L-Cystathionine <=> L-Cysteine. L-Cystathionine + H2O <=> L-Cysteine + Ammonia + 2-Oxobutanoate (R01001, EC 4.4.1.1). Catalysed by cystathionine gamma-lyase: STRTU_003455.
- L-Cystathionine <=> L-Homocysteine. L-Cystathionine + H2O <=> L-Homocysteine + Ammonia + Pyruvate (R01286, EC 4.4.1.13). Catalysed by cysteine-S-conjugate beta-lyase: STRTU_006664.
- L-Homocysteine <=> L-Methionine. 5-Methyltetrahydrofolate + L-Homocysteine <=> Tetrahydrofolate + L-Methionine (R00946, EC 2.1.1.13). Catalysed by 5-methyltetrahydrofolate--homocysteine methyltransferase: metH (STRTU_005772).
- 2-(2'-Methylthio)ethylmalic acid <=> 3-(2'-Methylthio)ethylmalic acid (R08620, EC 4.2.1.170). Catalysed by 3-isopropylmalate/(R)-2-methylmalate dehydratase large subunit: leuC.
- 2-Oxo-5-methylthiopentanoic acid <=> Homomethionine. 2-Oxo-5-methylthiopentanoic acid + L-Amino acid <=> Homomethionine + 2-Oxo acid (R08622, EC 2.6.1.-). Catalysed by branched-chain amino acid aminotransferase: STRTU_000696, STRTU_002016, STRTU_005892.
- L-Homocysteine <=> L-Methionine. 5-Methyltetrahydropteroyltri-L-glutamate + L-Homocysteine <=> Tetrahydropteroyltri-L-glutamate + L-Methionine (R04405, EC 2.1.1.14). Catalysed by 5-methyltetrahydropteroyltriglutamate--homocysteine methyltransferase: metE (STRTU_006823).
